One subsystem of GCA_000026225.1 (dienerlab/2026_strain_course), a genome-scale metabolic model of an organism or community that the file does not name: 11 reactions and 9 genes.

1. D-glucuronate aldose-ketose-isomerase, EC 5.3.1.12
   Glucuronate <-> D-Fructuronate  (cytosol)
   Genes: CU928158_2_4151

2. D-glucuronate aldose-ketose-isomerase, EC 5.3.1.12
   beta-D-Glucuronic acid <-> D-Fructuronate  (cytosol)
   Genes: CU928158_2_4151

3. D-altronate hydro-lyase (2-dehydro-3-deoxy-D-gluconate-forming), EC 4.2.1.7
   D-Altronate -> H2O + 2-keto-3-deoxygluconate  (cytosol)
   Genes: CU928158_2_4133 or CU928158_2_4152

4. ATP:2-dehydro-3-deoxy-D-gluconate 6-phosphotransferase, EC 2.7.1.178, 2.7.1.45
   ATP + 2-keto-3-deoxygluconate -> H+ + ADP + 2-Keto-3-deoxy-6-phosphogluconate  (cytosol)
   Genes: CU928158_2_3336 or CU928158_2_3374

5. 2-dehydro-3-deoxy-D-gluconate-6-phosphate D-glyceraldehyde-3-phosphate-lyase, EC 4.1.2.55, 4.1.2.14
   2-Keto-3-deoxy-6-phosphogluconate <-> Pyruvate + Glyceraldehyde3-phosphate  (cytosol)
   Genes: CU928158_2_1141

6. 2-dehydro-3-deoxy-D-galactonate-6-phosphate D-glyceraldehyde-3-phosphate-lyase (pyruvate-forming), EC 4.1.2.55, 4.1.2.14
   2-Dehydro-3-deoxy-D-galactonate 6-phosphate <-> Pyruvate + Glyceraldehyde3-phosphate  (cytosol)
   Genes: CU928158_2_1141

7. D-4-Hydroxy-2-oxoglutarate glyoxylate-lyase, EC 4.1.1.112
   (2R)-2-hydroxy-4-oxopentanedioate <-> Pyruvate + Glyoxalate  (cytosol)
   Genes: CU928158_2_1141 or CU928158_2_25 or CU928158_2_26

8. ATP:2-dehydro-3-deoxy-D-gluconate 6-phosphotransferase, EC 2.7.1.178, 2.7.1.45
   ATP + 2-keto-3-deoxygluconate -> H+ + ADP + 2-Dehydro-3-deoxy-D-galactonate 6-phosphate  (cytosol)
   Genes: CU928158_2_3336 or CU928158_2_3374

9. D-Galacturonate aldose-ketose-isomerase, EC 5.3.1.12
   D-Galacturonate <-> D-Tagaturonate  (cytosol)
   Genes: CU928158_2_4151

10. D-Altronate:NAD+ 3-oxidoreductase, EC 1.1.1.58
   NAD + D-Altronate <-> H+ + NADH + D-Tagaturonate  (cytosol)
   Genes: CU928158_2_1463

11. D-Galacturonate aldose-ketose-isomerase, EC 5.3.1.12
   galacturonate <-> D-Tagaturonate  (cytosol)
   Genes: CU928158_2_4151

Subsystem: D-galacturonate degradation I